One subsystem of 778 (emmaatlls/git_repository_emma), a genome-scale metabolic model of an organism or community that the file does not name: 21 reactions and 30 genes.
The model file names no subsystems; reactions are grouped by the subsystem or pathway that their identifiers have in BiGG, VMH, KEGG or MetaCyc, so a group may be only a fragment of its pathway.

- H2O + Indole 3 acetaldehyde + NADP+ -> 2 H+ + Indole 3 acetate + NADPH in the cytosol. Aldehyde dehydrogenase  indole 3 acetaldehyde  NADP (EC 1.2.1.5), encoded by CMBLPF_02714 or CMBLPF_02933 or CMBLPF_04462.
- H2O + 2 Phenylacetamide -> Ammonium + Phenylacetic acid in the cytosol. Amidase (EC 3.5.1.11, 3.5.1.4), encoded by CMBLPF_05058.
- Anthranilate + 5-Phospho-alpha-D-ribose 1-diphosphate -> Diphosphate + N-(5-Phospho-D-ribosyl)anthranilate in the cytosol. Anthranilate phosphoribosyltransferase (EC 2.4.2.18), encoded by CMBLPF_02026.
- N-(5-Phospho-D-ribosyl)anthranilate -> 1-(2-Carboxyphenylamino)-1-deoxy-D-ribulose 5-phosphate in the cytosol. Phosphoribosylanthranilate isomerase (irreversible) (EC 5.3.1.24), encoded by CMBLPF_04242.
- 1-(2-Carboxyphenylamino)-1-deoxy-D-ribulose 5-phosphate + H+ -> C'-(3-Indolyl)-glycerol 3-phosphate + CO2 + H2O in the cytosol. Indole-3-glycerol-phosphate synthase (EC 4.1.1.48), encoded by CMBLPF_02025.
- C'-(3-Indolyl)-glycerol 3-phosphate + L-Serine -> Glyceraldehyde 3-phosphate + H2O + L-Tryptophan in the cytosol. Tryptophan synthase (indoleglycerol phosphate) (EC 4.2.1.20), encoded by CMBLPF_04243.
- C'-(3-Indolyl)-glycerol 3-phosphate -> Glyceraldehyde 3-phosphate + Indole in the cytosol. Tryptophan synthase (indoleglycerol phosphate) (EC 4.1.2.8, 4.2.1.20), encoded by CMBLPF_04243 and CMBLPF_04244.
- Indole + L-Serine -> H2O + L-Tryptophan in the cytosol. Tryptophan synthase (indole) (EC 4.2.1.122, 4.2.1.20), encoded by CMBLPF_04243 or (CMBLPF_04243 and CMBLPF_04244).
- D-Erythrose 4-phosphate + H2O + Phosphoenolpyruvate -> 2-Dehydro-3-deoxy-D-arabino-heptonate 7-phosphate + Phosphate in the cytosol. 3-deoxy-D-arabino-heptulosonate 7-phosphate synthetase (EC 2.5.1.54), encoded by CMBLPF_02365.
- 2-Dehydro-3-deoxy-D-arabino-heptonate 7-phosphate -> 3-Dehydroquinate + Phosphate in the cytosol. 3-dehydroquinate synthase (EC 4.2.3.4), encoded by CMBLPF_00996 or CMBLPF_01780 or CMBLPF_03409.
- 3-Dehydroquinate -> 3-Dehydroshikimate + H2O in the cytosol. 3-dehydroquinate dehydratase, irreversible (EC 4.2.1.10), encoded by CMBLPF_00996 or CMBLPF_01623 or CMBLPF_03313.
- 3-Dehydroshikimate + H+ + NADPH <-> NADP+ + Shikimate in the cytosol. Shikimate dehydrogenase (EC 1.1.1.25, 1.1.1.282), encoded by CMBLPF_00996 or CMBLPF_03802 or CMBLPF_04216.
- ATP + Shikimate -> ADP + H+ + Shikimate 5-phosphate in the cytosol. Shikimate kinase (EC 2.7.1.71), encoded by CMBLPF_00996 or CMBLPF_01780 or CMBLPF_03410.
- Phosphoenolpyruvate + Shikimate 5-phosphate <-> 5-O-(1-Carboxyvinyl)-3-phosphoshikimate + Phosphate in the cytosol. 3-phosphoshikimate 1-carboxyvinyltransferase (EC 2.5.1.19), encoded by CMBLPF_00996.
- 5-O-(1-Carboxyvinyl)-3-phosphoshikimate -> Chorismate + Phosphate in the cytosol. Chorismate synthase (EC 4.2.3.5), encoded by CMBLPF_01049.
- Chorismate -> Prephenate in the cytosol. Chorismate mutase (EC 5.4.99.5), encoded by CMBLPF_00241 or CMBLPF_00585.
- NAD+ + Prephenate -> 3-(4-Hydroxyphenyl)pyruvate + CO2 + NADH in the cytosol. Prephenate dehydrogenase (EC 1.3.1.12), encoded by CMBLPF_00585 or CMBLPF_03393.
- 2-Oxoglutarate + L-Tyrosine <-> 3-(4-Hydroxyphenyl)pyruvate + L-Glutamate in the cytosol. Tyrosine transaminase (EC 2.6.1.1, 2.6.1.5, 2.6.1.57, 2.6.1.9), encoded by CMBLPF_00579 or CMBLPF_01179 or CMBLPF_01307 or CMBLPF_01625 or CMBLPF_02906 or CMBLPF_03199 or CMBLPF_03394 or CMBLPF_04269.
- 3-(4-Hydroxyphenyl)pyruvate + L-Glutamate -> 2-Oxoglutarate + L-Tyrosine in the cytosol. Tyrosine transaminase  irreversible (EC 2.6.1.1, 2.6.1.5, 2.6.1.57, 2.6.1.9), encoded by CMBLPF_02906.
- 2-Oxoglutarate + L-Phenylalanine <-> L-Glutamate + Phenylpyruvate in the cytosol. Phenylalanine transaminase (EC 2.6.1.1, 2.6.1.5, 2.6.1.57, 2.6.1.9), encoded by CMBLPF_00579 or CMBLPF_01179 or CMBLPF_01307 or CMBLPF_01625 or CMBLPF_02906 or CMBLPF_03199 or CMBLPF_03394 or CMBLPF_04269.
- H+ + Prephenate -> CO2 + H2O + Phenylpyruvate in the cytosol. Prephenate dehydratase (EC 4.2.1.51, 4.2.1.91), encoded by CMBLPF_00241.

Genes: CMBLPF_02714, CMBLPF_02933, CMBLPF_04462, CMBLPF_05058, CMBLPF_02026, CMBLPF_00241, CMBLPF_00585, CMBLPF_01049, CMBLPF_02365, CMBLPF_00996, CMBLPF_01780, CMBLPF_03409, CMBLPF_01623, CMBLPF_03313, CMBLPF_02025, CMBLPF_00579, CMBLPF_01179, CMBLPF_01307, CMBLPF_01625, CMBLPF_02906, CMBLPF_03199, CMBLPF_03394, CMBLPF_04269, CMBLPF_03393, CMBLPF_04242, CMBLPF_03802, CMBLPF_04216, CMBLPF_03410, CMBLPF_04243, CMBLPF_04244

Subsystem: Tyrosine, Tryptophan, and Phenylalanine Metabolism